SRR22360817_bin.11 (ParkinsonLab/Chicken_microbiome): CDP-6-deoxy-D-gulose biosynthesis
Organism: an organism or community that the file does not name
5 reactions and 1 gene.
The model file names no subsystems; reactions are grouped by the subsystem or pathway that their identifiers have in BiGG, VMH, KEGG or MetaCyc, so a group may be only a fragment of its pathway.

- Glucose-1-phosphate <=> D-glucose-6-phosphate in the cytosol. alpha-D-Glucose 1-phosphate 1,6-phosphomutase (EC 5.4.2.2, 2.7.5.1), encoded by k141_172622_2899_4227. KEGG R08639; MetaNetX MNXR102548.
- Ribose 1-phosphate <=> ribose-5-phosphate in the cytosol. D-Ribose 1,5-phosphomutase (EC 5.4.2.2, 2.7.5.1), encoded by k141_172622_2899_4227. MetaNetX MNXR106810.
- alpha-D-Hexose 1-phosphate <=> alpha-D-Hexose 6-phosphate in the cytosol. alpha-D-Hexose 1-phosphate 1,6-phosphomutase (EC 5.4.2.2, 2.7.5.1), encoded by k141_172622_2899_4227. KEGG R03319; MetaNetX MNXR108091.
- Glucose-1-phosphate <=> beta-D-Glucose 6-phosphate in the cytosol. alpha-D-glucose 1,6-phosphomutase (EC 5.4.2.2, 2.7.5.1), encoded by k141_172622_2899_4227.
- Ribose 1-phosphate <=> alpha-D-Ribose 5-phosphate in the cytosol. D-Ribose 1,5-phosphomutase (EC 5.4.2.2, 2.7.5.1), encoded by k141_172622_2899_4227.